AGORA 1.03 Rudanella lutea DSM 19387: Lysine metabolism
Organism: Rudanella lutea DSM 19387
6 reactions and 6 genes.

reaction | equation | compartment | EC | gene rule | PMID
Lysine biosynthesis AAA pathway 2/AcetylCoA to Lysine | N2-Acetyl-L-aminoadipyl-delta-phosphate + NADPH -> N2-Acetyl-L-aminoadipate semialdehyde + NADP+ + phosphate | cytosol | - | g.29244.CDS.3070 | -
N-acetyl-L,L-diaminopimelate deacetylase | H2O + N6-Acetyl-LL-2,6-diaminoheptanedioate <-> LL-2,6-Diaminoheptanedioate + acetate | cytosol | 3.5.1.47 | g.29244.CDS.4718 or g.29244.CDS.2902 | -
diaminopimelate epimerase | LL-2,6-Diaminoheptanedioate <-> meso-2,6-Diaminoheptanedioate | cytosol | 5.1.1.7 | g.29244.CDS.1830 | -
diaminopimelate decarboxylase | meso-2,6-Diaminoheptanedioate + H+ -> CO2 + L-lysinium(1+) | cytosol | 4.1.1.20 | g.29244.CDS.4724 | -
L-2-Amino-6-oxopimelate conversion to 2,3,4,5-Tetrahydrodipicolinate (spontaneous) | L-2-Amino-6-oxopimelate -> H2O + H+ + 2,3,4,5-Tetrahydrodipicolinate | cytosol | - | unknown gene | -
tetrahydrodipicolinate succinylase | H2O + Succinyl-CoA + 2,3,4,5-Tetrahydrodipicolinate -> CoA + N-Succinyl-2-L-amino-6-oxoheptanedioate | cytosol | 2.3.1.117 | g.29244.CDS.723 or g.29244.CDS.723 | -